Thiamine metabolism in Aequorivita sublithincola DSM 14238
Subsystem of KBase model GCF_000265385.1, a genome-scale metabolic model of Aequorivita sublithincola DSM 14238. It holds 4 reactions and 3 genes.
The model file names no subsystems; reactions are grouped by the subsystem or pathway that their identifiers have in BiGG, VMH, KEGG or MetaCyc, so a group may be only a fragment of its pathway.

1. 1-Deoxy-D-xylulose-5-phosphate pyruvate-lyase (carboxylating), EC 2.2.1.7
   Pyruvate + H+ + Glyceraldehyde3-phosphate → CO2 + 1-deoxy-D-xylulose5-phosphate  (cytosol)
   Genes: AEQSU_RS05135

2. ATP:4-amino-2-methyl-5-phosphomethylpyrimidine phosphotransferase, EC 2.7.4.7
   ATP + H+ + 4-Amino-5-phosphomethyl-2-methylpyrimidine → ADP + 4-Amino-2-methyl-5-diphosphomethylpyrimidine  (cytosol)

3. 2-methyl-4-amino-5-hydroxymethylpyrimidine-diphosphate:4-methyl-5-(2-phosphoethyl)-thiazole 2-methyl-4-aminopyridine-5-methenyltransferase, EC 2.5.1.3
   4-Methyl-5--2-phosphoethyl-thiazole + 4-Amino-2-methyl-5-diphosphomethylpyrimidine ⇌ PPi + Thiamine phosphate  (cytosol)
   Genes: AEQSU_RS13270

4. ATP:thiamin-phosphate phosphotransferase, EC 2.7.4.16
   ATP + H+ + Thiamine phosphate ⇌ ADP + TPP  (cytosol)
   Genes: AEQSU_RS07540